One subsystem of BiGGr 562_28729, a genome-scale metabolic model of Escherichia coli (genome 562.28729): 14 reactions and 12 genes.
The model file names no subsystems; reactions are grouped by the subsystem or pathway that their identifiers have in BiGG, VMH, KEGG or MetaCyc, so a group may be only a fragment of its pathway.

1. HCO3 equilibration reaction
   CO2 + H2O <-> hydron + hydrogencarbonate  (cytosol)
   Genes: BAIKNLFN_01584 or BAIKNLFN_01834

2. Cyanate aminohydrolase, EC 4.2.1.104
   cyanate + 3 hydron + hydrogencarbonate -> 2 CO2 + ammonium  (cytosol)
   Genes: BAIKNLFN_01835

3. Ureidoglycolate hydrolase, EC 3.5.1.116, 3.5.3.19
   H2O + 2 hydron + (-)-ureidoglycolate -> CO2 + glyoxylate + 2 ammonium  (cytosol)
   Genes: BAIKNLFN_01992

4. Carbamate kinase, EC 2.7.2.2
   ATP(4-) + CO2 + ammonium <-> ADP(3-) + carbamoyl phosphate(2-) + 2 hydron  (cytosol)
   Genes: BAIKNLFN_02008

5. NADH:flavorubredoxin oxidoreductase, EC 1.7.1.14
   hydron + NADH(2-) + 2 nitric oxide -> H2O + dinitrogen oxide + NAD(1-)  (cytosol)
   Genes: BAIKNLFN_05072 and BAIKNLFN_05071

6. Allantoate amidinohydrolase
   allantoate + H2O + 2 hydron -> CO2 + ammonium + (S)-2-ureidoglycine zwitterion  (cytosol)
   Genes: BAIKNLFN_02003

7. ureidoglycine aminohydrolase
   H2O + (S)-2-ureidoglycine zwitterion -> ammonium + (-)-ureidoglycolate  (cytosol)
   Genes: BAIKNLFN_02002

8. allantoinase, EC 3.5.2.5
   1-(5-hydroxy-2-oxo-2,3-dihydroimidazol-4-yl)urea + H2O -> allantoate + hydron  (cytosol)
   Genes: BAIKNLFN_01998

9. nitric oxide dioxygenase, EC 1.14.12.17
   NADPH(4-) + 2 nitric oxide + 2 dioxygen -> hydron + NADP(3-) + 2 nitrate  (cytosol)
   Genes: BAIKNLFN_04880

10. nitric oxide dioxygenase, EC 1.14.12.17
   NADH(2-) + 2 nitric oxide + 2 dioxygen -> hydron + NAD(1-) + 2 nitrate  (cytosol)
   Genes: BAIKNLFN_04880

11. 4-(2-Aminoethyl)-1,2-benzenediol:oxygen oxidoreductase(deaminating)(flavin-containing), EC 1.4.3.21, 1.4.3.4, 1.4.9.2
   dopaminium(1+) + H2O + dioxygen -> 3,4-dihydroxyphenylacetaldehyde + hydrogen peroxide + ammonium  (periplasm)
   Genes: BAIKNLFN_03529

12. Tyramine:oxygen oxidoreductase(deaminating)(flavin-containing) (periplasm), EC 1.4.3.21, 1.4.3.22, 1.4.3.4
   H2O + dioxygen + tyraminium -> (4-hydroxyphenyl)acetaldehyde + hydrogen peroxide + ammonium  (periplasm)
   Genes: BAIKNLFN_03529

13. Phenethylamine oxidase, EC 1.4.3.21, 1.4.3.22, 1.4.3.4
   H2O + dioxygen + 2-phenylethanaminium -> hydrogen peroxide + ammonium + phenylacetaldehyde  (periplasm)
   Genes: BAIKNLFN_03529

14. oxamate transcarbamoylase, EC 2.1.3.5
   oxalurate + phosphate -> carbamoyl phosphate(2-) + oxamate  (cytosol)

Subsystem: Nitrogen metabolism